Path2Models BMID000000142083: Nicotinate and nicotinamide metabolism
Organism: Bacillus megaterium WSH-002
12 reactions and 9 genes.
The model assigns no subsystems; reactions are grouped by the KEGG pathway of their KEGG reaction, so a group may be only a fragment of its pathway. Arrows are two-way because the pipeline did not curate directions.

1. L-aspartate:oxygen oxidoreductase, EC 1.4.3.16
   H(+) + hydrogen peroxide + Iminoaspartate ⇌ dioxygen + L-aspartate(1-)  (intracellular)
   Genes: BMWSH_0599

2. L-aspartate:NADP+ oxidoreductase (deaminating), EC 1.4.1.21
   H(+) + H(+) + Iminoaspartate + NADPH ⇌ L-aspartate(1-) + NADP(+)  (intracellular)
   Genes: BMWSH_0599

3. L-aspartate:NAD+ oxidoreductase (deaminating), EC 1.4.1.21
   H(+) + H(+) + NADH(2-) + Iminoaspartate ⇌ L-aspartate(1-) + NAD(+)  (intracellular)
   Genes: BMWSH_0599

4. deamido-NAD+:ammonia ligase (AMP-forming), EC 6.3.1.5, 6.3.5.1
   H(+) + diphosphate(3-) + AMP + NAD(+) ⇌ NH4(+) + ATP + deamido-NAD(2-)  (intracellular)
   Genes: BMWSH_3035 or BMWSH_3998

5. ATP:nicotinamide-nucleotide adenylyltransferase, EC 2.7.7.1, 2.7.7.18
   H(+) + nicotinate beta-D-ribonucleotide + ATP ⇌ diphosphate(3-) + deamido-NAD(2-)  (intracellular)
   Genes: BMWSH_3036

6. Deamido-NAD+:L-glutamine amido-ligase (AMP-forming), EC 6.3.1.5, 6.3.5.1
   H2O + ATP + deamido-NAD(2-) + L-glutamine zwitterion ⇌ H(+) + diphosphate(3-) + AMP + NAD(+) + L-glutamate  (intracellular)
   Genes: BMWSH_3035 or BMWSH_3998

7. ATP:nicotinamide-nucleotide adenylyltransferase, EC 2.7.7.1, 2.7.7.18
   H(+) + ATP + beta-nicotinamide D-ribonucleotide ⇌ diphosphate(3-) + NAD(+)  (intracellular)
   Genes: BMWSH_3036

8. ATP:NAD+ 2'-phosphotransferase, EC 2.7.1.23
   H(+) + NADP(+) + ADP ⇌ ATP + NAD(+)  (intracellular)
   Genes: BMWSH_0449 or BMWSH_4525

9. NADPH:NAD+ oxidoreductase, EC 1.6.1.1, 1.6.1.2
   NADPH + NAD(+) ⇌ NADH(2-) + NADP(+)  (intracellular)
   Genes: BMWSH_0449 or BMWSH_4525

10. Nicotinate D-ribonucleotide:diphosphate phosphoribosyltransferase, EC 2.4.2.11
   H(+) + nicotinate + 5-phosphoribosyl diphosphate ⇌ diphosphate(3-) + nicotinate beta-D-ribonucleotide  (intracellular)
   Genes: BMWSH_3037

11. Nicotinate D-ribonucleoside:orthophosphate ribosyltransferase, EC 2.4.2.1
   H(+) + nicotinate + alpha-D-ribose 1-phosphate(2-) ⇌ beta-D-ribosylnicotinate + phosphate  (intracellular)
   Genes: BMWSH_0837 or BMWSH_1200

12. N-Ribosylnicotinamide:orthophosphate ribosyltransferase, EC 2.4.2.1
   H(+) + nicotinamide + alpha-D-ribose 1-phosphate(2-) ⇌ beta-nicotinamide D-riboside + phosphate  (intracellular)
   Genes: BMWSH_0837 or BMWSH_1200